methylglyoxal degradation I in an organism or community that the file does not name
Subsystem of bin_022 (David-Lee86/min-com-choc), a genome-scale metabolic model of an organism or community that the file does not name. It holds 3 reactions and 9 genes.

1. hydroxyacylglutathione hydrolase
   (R)-S-lactoylglutathione + H2O → H+ + glutathione + (R)-lactate  (cytosol)
   Genes: (bin_022_contig33_1609_2031_-) or (bin_022_contig14_76219_76359_-) or (bin_022_contig72_84213_85007_+) or (bin_022_contig14_75419_75910_-) or (bin_022_contig14_76360_76701_-)

2. RXN-20917
   an electron-transfer quinone + (R)-lactate → an electron-transfer quinol + pyruvate  (cytosol)
   Genes: bin_022_contig34_61735_63429_+

3. (R)-S-Lactoylglutathione methylglyoxal-lyase (isomerizing)
   methylglyoxal + glutathione → (R)-S-lactoylglutathione  (cytosol)
   Genes: (bin_022_contig86_37920_38309_+) or (bin_022_contig97_1349_1741_+) or (bin_022_contig110_16222_16614_-)